KBase model GCF_001953195.1: Transport, Inner Membrane
Organism: Acinetobacter soli
39 reactions and 29 genes.
The model file names no subsystems; reactions are grouped by the subsystem or pathway that their identifiers have in BiGG, VMH, KEGG or MetaCyc, so a group may be only a fragment of its pathway.

reaction | equation | compartment | EC | gene rule | PMID
rxn10147_c0: Cob(1)alamin transport via ABC system | H2O [cytosol] + ATP [cytosol] + Cbl [extracellular space] -> ADP [cytosol] + Phosphate [cytosol] + H+ [cytosol] + Cbl [cytosol] | several | 3.6.3.33 | BEN76_RS08750 | -
rxn05569_c0: D-glucosamine transport via PEP:Pyr PTS | Phosphoenolpyruvate [cytosol] + GLUM [extracellular space] <-> Pyruvate [cytosol] + D-Glucosamine phosphate [cytosol] | several | - | BEN76_RS05865 | -
rxn05560_c0: D-fructose transport via PEP:Pyr PTS | Phosphoenolpyruvate [cytosol] + D-Fructose [extracellular space] <-> Pyruvate [cytosol] + D-fructose-1-phosphate [cytosol] | several | - | BEN76_RS05875 and BEN76_RS05865 | -
rxn05617_c0: mannitol transport via PEP:Pyr PTS | Phosphoenolpyruvate [cytosol] + D-Mannitol [extracellular space] <-> Pyruvate [cytosol] + D-mannitol-1-phosphate [cytosol] | several | - | BEN76_RS05865 | -
rxn05607_c0: maltose transport via PEP:Pyr PTS | Phosphoenolpyruvate [cytosol] + Maltose [extracellular space] <-> Pyruvate [cytosol] + maltose-6-phosphate [cytosol] | several | - | BEN76_RS05865 | -
rxn05655_c0: sucrose transport via PEP:Pyr PTS | Phosphoenolpyruvate [cytosol] + Sucrose [extracellular space] <-> Pyruvate [cytosol] + 6-Phosphosucrose [cytosol] | several | - | BEN76_RS05865 | -
rxn05567_c0: Galactitol transport via PEP:Pyr PTS | Phosphoenolpyruvate [cytosol] + Dulcose [extracellular space] <-> Pyruvate [cytosol] + Galactitol 1-phosphate [cytosol] | several | - | BEN76_RS05865 | -
rxn05485_c0: N-Acetyl-D-glucosamine transport via PEP:Pyr PTS | Phosphoenolpyruvate [cytosol] + N-Acetyl-D-glucosamine [extracellular space] <-> Pyruvate [cytosol] + N-Acetyl-D-glucosamine 6-phosphate [cytosol] | several | - | BEN76_RS05865 | -
rxn05501_c0: arbutin transport via PEP:Pyr PTS | Phosphoenolpyruvate [cytosol] + Ursin [extracellular space] <-> Pyruvate [cytosol] + Arbutin-6P [cytosol] | several | - | BEN76_RS05865 | -
rxn10184_c0: D-sorbitol transport via PEP:Pyr PTS | Phosphoenolpyruvate [cytosol] + Sorbitol [extracellular space] <-> Pyruvate [cytosol] + Sorbitol 6-phosphate [cytosol] | several | - | BEN76_RS05865 | -
rxn05610_c0: D-mannose transport via PEP:Pyr PTS | Phosphoenolpyruvate [cytosol] + D-Mannose [extracellular space] <-> Pyruvate [cytosol] + D-mannose-6-phosphate [cytosol] | several | - | BEN76_RS05865 | -
rxn05226_c0: D-glucose transport via PEP:Pyr PTS | D-Glucose [extracellular space] + Phosphoenolpyruvate [cytosol] <-> Pyruvate [cytosol] + D-glucose-6-phosphate [cytosol] | several | - | BEN76_RS05865 | -
rxn02005_c0: trehalose transport via PEP:Pyr PTS | Phosphoenolpyruvate [cytosol] + TRHL [extracellular space] <-> Pyruvate [cytosol] + Trehalose 6-phosphate [cytosol] | several | - | BEN76_RS05865 | -
rxn05298_c0: Na+/glutamate symport | L-Glutamate [extracellular space] + Na+ [extracellular space] <-> L-Glutamate [cytosol] + Na+ [cytosol] | several | - | (BEN76_RS06275 and BEN76_RS16135 and BEN76_RS09530 and BEN76_RS11215) or BEN76_RS07245 | -
rxn05161_c0: nonpolar-amino-acid-transporting ATPase | H2O [cytosol] + ATP [cytosol] + L-Leucine [extracellular space] -> ADP [cytosol] + Phosphate [cytosol] + H+ [cytosol] + L-Leucine [cytosol] | several | 3.6.3.22 | BEN76_RS05030 or BEN76_RS05020 | -
rxn10131_c0: arginine/ornithine antiporter | L-Arginine [extracellular space] + Ornithine [cytosol] <-> L-Arginine [cytosol] + Ornithine [extracellular space] | several | - | BEN76_RS17110 and BEN76_RS06870 | -
rxn05219_c0: nonpolar-amino-acid-transporting ATPase | H2O [cytosol] + ATP [cytosol] + L-Methionine [extracellular space] -> ADP [cytosol] + Phosphate [cytosol] + L-Methionine [cytosol] + H+ [cytosol] | several | 3.6.3.22 | BEN76_RS02385 and BEN76_RS06460 and BEN76_RS06470 and BEN76_RS02375 | -
rxn10154_c0: succinate transport via proton symport (2 H) | Succinate [extracellular space] + 2 H+ [extracellular space] <-> Succinate [cytosol] + 2 H+ [cytosol] | several | - | BEN76_RS03710 | -
rxn05552_c0: ethanesulfonate transport via ABC system | H2O [cytosol] + ATP [cytosol] + ethanesulfonate [extracellular space] -> ADP [cytosol] + Phosphate [cytosol] + H+ [cytosol] + ethanesulfonate [cytosol] | several | - | BEN76_RS13430 and BEN76_RS13415 and BEN76_RS13410 and BEN76_RS13425 | -
rxn05172_c0: ATP phosphohydrolase (taurine-importing) | H2O [cytosol] + ATP [cytosol] + Taurine [extracellular space] -> ADP [cytosol] + Phosphate [cytosol] + H+ [cytosol] + Taurine [cytosol] | several | 3.6.3.36, 3.A.1.17.- | BEN76_RS13430 and BEN76_RS13415 and BEN76_RS13410 and BEN76_RS13425 | -
rxn05183_c0: D-methionine transport via ABC system | H2O [cytosol] + ATP [cytosol] + D-Methionine [extracellular space] -> ADP [cytosol] + Phosphate [cytosol] + H+ [cytosol] + D-Methionine [cytosol] | several | 7.4.2.j | BEN76_RS02375 and BEN76_RS02385 and BEN76_RS06460 and BEN76_RS06470 | -
rxn10152_c0: Fumarate transport via proton symport (2 H) | 2 H+ [extracellular space] + Fumarate [extracellular space] <-> 2 H+ [cytosol] + Fumarate [cytosol] | several | - | BEN76_RS03710 | -
rxn05152_c0: ATP phosphohydrolase (polar-amino-acid-importing) | H2O [cytosol] + ATP [cytosol] + L-Aspartate [extracellular space] -> ADP [cytosol] + Phosphate [cytosol] + L-Aspartate [cytosol] + H+ [cytosol] | several | 3.6.3.21 | BEN76_RS06435 and BEN76_RS06430 and BEN76_RS06420 and BEN76_RS06425 | -
rxn10151_c0: Aspartate transport via proton symport (2 H) | L-Aspartate [extracellular space] + 2 H+ [extracellular space] <-> L-Aspartate [cytosol] + 2 H+ [cytosol] | several | - | BEN76_RS03710 | -
rxn05484_c0: acetoacetate transport via proton symport | H+ [extracellular space] + Acetoacetate [extracellular space] <-> H+ [cytosol] + Acetoacetate [cytosol] | several | - | BEN76_RS02200 | -
rxn05683_c0: Butyrate transport via proton symport, reversible | H+ [extracellular space] + Butyrate [extracellular space] <-> H+ [cytosol] + Butyrate [cytosol] | several | - | BEN76_RS02200 | -
rxn05146_c0: ATP phosphohydrolase (polar-amino-acid-importing) | H2O [cytosol] + ATP [cytosol] + L-Glutamate [extracellular space] -> ADP [cytosol] + Phosphate [cytosol] + L-Glutamate [cytosol] + H+ [cytosol] | several | 3.6.3.21 | BEN76_RS06420 and BEN76_RS06430 and BEN76_RS06435 and BEN76_RS06425 | -
rxn05594_c0: Isethionate transport via ABC system | H2O [cytosol] + ATP [cytosol] + Isethionate [extracellular space] -> ADP [cytosol] + Phosphate [cytosol] + H+ [cytosol] + Isethionate [cytosol] | several | - | BEN76_RS13430 and BEN76_RS13415 and BEN76_RS13410 and BEN76_RS13425 | -
rxn05512_c0: butanesulfonate transport via ABC system | H2O [cytosol] + ATP [cytosol] + butanesulfonate [extracellular space] -> ADP [cytosol] + Phosphate [cytosol] + H+ [cytosol] + butanesulfonate [cytosol] | several | - | BEN76_RS13430 and BEN76_RS13415 and BEN76_RS13410 and BEN76_RS13425 | -
rxn05181_c0: Glycine betaine transport via ABC system | H2O [cytosol] + ATP [cytosol] + BET [extracellular space] -> ADP [cytosol] + Phosphate [cytosol] + H+ [cytosol] + BET [cytosol] | several | 3.A.1.12.- | BEN76_RS00910 | -
rxn05565_c0: D-galactarte transport via proton symport, reversible | H+ [extracellular space] + D-Mucic acid [extracellular space] <-> H+ [cytosol] + D-Mucic acid [cytosol] | several | 2.A.3.1.- | BEN76_RS05080 | -
rxn10153_c0: Malate transport via proton symport (2 H) | 2 H+ [extracellular space] + L-Malate [extracellular space] <-> 2 H+ [cytosol] + L-Malate [cytosol] | several | - | BEN76_RS03710 | -
rxn05165_c0: nonpolar-amino-acid-transporting ATPase | H2O [cytosol] + ATP [cytosol] + L-Proline [extracellular space] -> ADP [cytosol] + Phosphate [cytosol] + H+ [cytosol] + L-Proline [cytosol] | several | 3.6.3.22 | BEN76_RS00910 | -
rxn05656_c0: sulfoacetate transport via ABC system | H2O [cytosol] + ATP [cytosol] + Sulfoacetate [extracellular space] -> ADP [cytosol] + Phosphate [cytosol] + H+ [cytosol] + Sulfoacetate [cytosol] | several | - | BEN76_RS13430 and BEN76_RS13415 and BEN76_RS13410 and BEN76_RS13425 | -
rxn10132_c0: Cyanate transport via proton symport | H+ [extracellular space] + Cyanate [extracellular space] <-> H+ [cytosol] + Cyanate [cytosol] | several | - | BEN76_RS07965 | -
rxn05179_c0: nonpolar-amino-acid-transporting ATPase | H2O [cytosol] + ATP [cytosol] + L-Isoleucine [extracellular space] -> ADP [cytosol] + Phosphate [cytosol] + H+ [cytosol] + L-Isoleucine [cytosol] | several | 3.6.3.22 | BEN76_RS05030 or BEN76_RS05020 | -
rxn05621_c0: methanesulfonate transport via ABC system | H2O [cytosol] + ATP [cytosol] + methanesulfonate [extracellular space] -> ADP [cytosol] + Phosphate [cytosol] + H+ [cytosol] + methanesulfonate [cytosol] | several | - | BEN76_RS13430 and BEN76_RS13415 and BEN76_RS13410 and BEN76_RS13425 | -
rxn05168_c0: nonpolar-amino-acid-transporting ATPase | H2O [cytosol] + ATP [cytosol] + L-Valine [extracellular space] -> ADP [cytosol] + Phosphate [cytosol] + H+ [cytosol] + L-Valine [cytosol] | several | 3.6.3.22 | BEN76_RS05030 or BEN76_RS05020 | -
rxn05618_c0: manganese transport in via proton symport | Mn2+ [extracellular space] + H+ [extracellular space] -> Mn2+ [cytosol] + H+ [cytosol] | several | 2.A.55.-.- | - | -